ecModel (SysBioChalmers/EnzymeConstrained_humanModels): Keratan sulfate biosynthesis (part 1 of 2)
Organism: Homo sapiens
225 reactions and 15 genes.

reaction | equation | compartment | EC | gene rule | PMID
(arm) | CMP-N-acetylneuraminate + l2fn2m2masn → pmet_HMR_7335 | Golgi apparatus | - | ST3GAL4 or ST3GAL3 | -
(No1) | 0.00047081 prot_Q11206 [extracellular] + pmet_HMR_7335 [Golgi apparatus] → CMP [Golgi apparatus] + H+ [Golgi apparatus] + keratan sulfate I biosynthesis, precursor 1 [Golgi apparatus] | several | - | ST3GAL4 | -
(arm) | keratan sulfate I biosynthesis, precursor 1 + UDP-N-acetylglucosamine → pmet_HMR_7336 | Golgi apparatus | - | B3GNT2 or B4GAT1 or QTGAL or B3GNT4 | -
(No1) | 0.0015694 prot_Q9NY97 [extracellular] + pmet_HMR_7336 [Golgi apparatus] → H+ [Golgi apparatus] + keratan sulfate I biosynthesis, precursor 2 [Golgi apparatus] + UDP [Golgi apparatus] | several | - | B3GNT2 | -
(arm) | keratan sulfate I biosynthesis, precursor 2 + UDP-galactose → pmet_HMR_7337 | Golgi apparatus | - | B4GALT1 or B4GALT2 or B4GALT5 or B4GALT3 | -
(No1) | 5.4616e-08 prot_P15291 [extracellular] + pmet_HMR_7337 [Golgi apparatus] → H+ [Golgi apparatus] + keratan sulfate I biosynthesis, precursor 3 [Golgi apparatus] + UDP [Golgi apparatus] | several | - | B4GALT1 | -
(arm) | keratan sulfate I biosynthesis, precursor 3 + UDP-N-acetylglucosamine → pmet_HMR_7338 | Golgi apparatus | - | B3GNT2 or B4GAT1 or QTGAL or B3GNT4 | -
(No1) | 0.0015694 prot_Q9NY97 [extracellular] + pmet_HMR_7338 [Golgi apparatus] → H+ [Golgi apparatus] + keratan sulfate I biosynthesis, precursor 4 [Golgi apparatus] + UDP [Golgi apparatus] | several | - | B3GNT2 | -
(No1) | keratan sulfate I biosynthesis, precursor 4 [Golgi apparatus] + PAPS [Golgi apparatus] + 0.00053419 prot_Q9Y4C5 [extracellular] → H+ [Golgi apparatus] + keratan sulfate I biosynthesis, precursor 5 [Golgi apparatus] + PAP [Golgi apparatus] | several | - | CHST2 | -
(arm) | keratan sulfate I biosynthesis, precursor 5 + UDP-galactose → pmet_HMR_7340 | Golgi apparatus | - | B4GALT1 or B4GALT2 or B4GALT5 or B4GALT3 | -
(No1) | 5.4616e-08 prot_P15291 [extracellular] + pmet_HMR_7340 [Golgi apparatus] → H+ [Golgi apparatus] + keratan sulfate I biosynthesis, precursor 6 [Golgi apparatus] + UDP [Golgi apparatus] | several | - | B4GALT1 | -
(arm) | keratan sulfate I biosynthesis, precursor 6 + UDP-N-acetylglucosamine → pmet_HMR_7341 | Golgi apparatus | - | B3GNT2 or B4GAT1 or QTGAL or B3GNT4 | -
(No1) | 0.0015694 prot_Q9NY97 [extracellular] + pmet_HMR_7341 [Golgi apparatus] → H+ [Golgi apparatus] + keratan sulfate I biosynthesis, precursor 7 [Golgi apparatus] + UDP [Golgi apparatus] | several | - | B3GNT2 | -
(No1) | keratan sulfate I biosynthesis, precursor 7 [Golgi apparatus] + PAPS [Golgi apparatus] + 0.00053419 prot_Q9Y4C5 [extracellular] → H+ [Golgi apparatus] + keratan sulfate I biosynthesis, precursor 8 [Golgi apparatus] + PAP [Golgi apparatus] | several | - | CHST2 | -
(arm) | keratan sulfate I biosynthesis, precursor 8 + UDP-galactose → pmet_HMR_7343 | Golgi apparatus | - | B4GALT1 or B4GALT2 or B4GALT5 or B4GALT3 | -
(No1) | 5.4616e-08 prot_P15291 [extracellular] + pmet_HMR_7343 [Golgi apparatus] → H+ [Golgi apparatus] + keratan sulfate I biosynthesis, precursor 9 [Golgi apparatus] + UDP [Golgi apparatus] | several | - | B4GALT1 | -
(arm) | keratan sulfate I biosynthesis, precursor 9 + UDP-N-acetylglucosamine → pmet_HMR_7344 | Golgi apparatus | - | B3GNT2 or B4GAT1 or QTGAL or B3GNT4 | -
(No1) | 0.0015694 prot_Q9NY97 [extracellular] + pmet_HMR_7344 [Golgi apparatus] → H+ [Golgi apparatus] + keratan sulfate I biosynthesis, precursor 10 [Golgi apparatus] + UDP [Golgi apparatus] | several | - | B3GNT2 | -
(No1) | keratan sulfate I biosynthesis, precursor 10 [Golgi apparatus] + PAPS [Golgi apparatus] + 0.00053419 prot_Q9Y4C5 [extracellular] → H+ [Golgi apparatus] + keratan sulfate I biosynthesis, precursor 11 [Golgi apparatus] + PAP [Golgi apparatus] | several | - | CHST2 | -
(arm) | keratan sulfate I biosynthesis, precursor 11 + UDP-galactose → pmet_HMR_7346 | Golgi apparatus | - | B4GALT1 or B4GALT2 or B4GALT5 or B4GALT3 | -
(No1) | 5.4616e-08 prot_P15291 [extracellular] + pmet_HMR_7346 [Golgi apparatus] → H+ [Golgi apparatus] + keratan sulfate I biosynthesis, precursor 12 [Golgi apparatus] + UDP [Golgi apparatus] | several | - | B4GALT1 | -
(arm) | keratan sulfate I biosynthesis, precursor 12 + UDP-N-acetylglucosamine → pmet_HMR_7347 | Golgi apparatus | - | B3GNT2 or B4GAT1 or QTGAL or B3GNT4 | -
(No1) | 0.0015694 prot_Q9NY97 [extracellular] + pmet_HMR_7347 [Golgi apparatus] → H+ [Golgi apparatus] + keratan sulfate I biosynthesis, precursor 13 [Golgi apparatus] + UDP [Golgi apparatus] | several | - | B3GNT2 | -
(No1) | keratan sulfate I biosynthesis, precursor 13 [Golgi apparatus] + PAPS [Golgi apparatus] + 0.00053419 prot_Q9Y4C5 [extracellular] → H+ [Golgi apparatus] + keratan sulfate I biosynthesis, precursor 14 [Golgi apparatus] + PAP [Golgi apparatus] | several | - | CHST2 | -
(arm) | keratan sulfate I biosynthesis, precursor 14 + UDP-galactose → pmet_HMR_7349 | Golgi apparatus | - | B4GALT1 or B4GALT2 or B4GALT5 or B4GALT3 | -
(No1) | 5.4616e-08 prot_P15291 [extracellular] + pmet_HMR_7349 [Golgi apparatus] → H+ [Golgi apparatus] + keratan sulfate I biosynthesis, precursor 15 [Golgi apparatus] + UDP [Golgi apparatus] | several | - | B4GALT1 | -
(arm) | keratan sulfate I biosynthesis, precursor 15 + UDP-N-acetylglucosamine → pmet_HMR_7350 | Golgi apparatus | - | B3GNT2 or B4GAT1 or QTGAL or B3GNT4 | -
(No1) | 0.0015694 prot_Q9NY97 [extracellular] + pmet_HMR_7350 [Golgi apparatus] → H+ [Golgi apparatus] + keratan sulfate I biosynthesis, precursor 16 [Golgi apparatus] + UDP [Golgi apparatus] | several | - | B3GNT2 | -
(No1) | keratan sulfate I biosynthesis, precursor 16 [Golgi apparatus] + PAPS [Golgi apparatus] + 0.00053419 prot_Q9Y4C5 [extracellular] → H+ [Golgi apparatus] + keratan sulfate I biosynthesis, precursor 17 [Golgi apparatus] + PAP [Golgi apparatus] | several | - | CHST2 | -
(arm) | keratan sulfate I biosynthesis, precursor 17 + UDP-galactose → pmet_HMR_7352 | Golgi apparatus | - | B4GALT1 or B4GALT2 or B4GALT5 or B4GALT3 | -
(No1) | 5.4616e-08 prot_P15291 [extracellular] + pmet_HMR_7352 [Golgi apparatus] → H+ [Golgi apparatus] + keratan sulfate I biosynthesis, precursor 18 [Golgi apparatus] + UDP [Golgi apparatus] | several | - | B4GALT1 | -
(arm) | keratan sulfate I biosynthesis, precursor 18 + UDP-N-acetylglucosamine → pmet_HMR_7353 | Golgi apparatus | - | B3GNT2 or B4GAT1 or QTGAL or B3GNT4 | -
(No1) | 0.0015694 prot_Q9NY97 [extracellular] + pmet_HMR_7353 [Golgi apparatus] → H+ [Golgi apparatus] + keratan sulfate I biosynthesis, precursor 19 [Golgi apparatus] + UDP [Golgi apparatus] | several | - | B3GNT2 | -
(No1) | keratan sulfate I biosynthesis, precursor 19 [Golgi apparatus] + PAPS [Golgi apparatus] + 0.00053419 prot_Q9Y4C5 [extracellular] → H+ [Golgi apparatus] + keratan sulfate I biosynthesis, precursor 20 [Golgi apparatus] + PAP [Golgi apparatus] | several | - | CHST2 | -
(arm) | keratan sulfate I biosynthesis, precursor 20 + UDP-galactose → pmet_HMR_7355 | Golgi apparatus | - | B4GALT1 or B4GALT2 or B4GALT5 or B4GALT3 | -
(No1) | 5.4616e-08 prot_P15291 [extracellular] + pmet_HMR_7355 [Golgi apparatus] → H+ [Golgi apparatus] + keratan sulfate I biosynthesis, precursor 21 [Golgi apparatus] + UDP [Golgi apparatus] | several | - | B4GALT1 | -
(arm) | keratan sulfate I biosynthesis, precursor 21 + UDP-N-acetylglucosamine → pmet_HMR_7356 | Golgi apparatus | - | B3GNT2 or B4GAT1 or QTGAL or B3GNT4 | -
(No1) | 0.0015694 prot_Q9NY97 [extracellular] + pmet_HMR_7356 [Golgi apparatus] → H+ [Golgi apparatus] + keratan sulfate I biosynthesis, precursor 22 [Golgi apparatus] + UDP [Golgi apparatus] | several | - | B3GNT2 | -
(No1) | keratan sulfate I biosynthesis, precursor 22 [Golgi apparatus] + PAPS [Golgi apparatus] + 0.00053419 prot_Q9Y4C5 [extracellular] → H+ [Golgi apparatus] + keratan sulfate I biosynthesis, precursor 23 [Golgi apparatus] + PAP [Golgi apparatus] | several | - | CHST2 | -
(arm) | keratan sulfate I biosynthesis, precursor 23 + UDP-galactose → pmet_HMR_7358 | Golgi apparatus | - | B4GALT1 or B4GALT2 or B4GALT5 or B4GALT3 | -
(No1) | 5.4616e-08 prot_P15291 [extracellular] + pmet_HMR_7358 [Golgi apparatus] → H+ [Golgi apparatus] + keratan sulfate I biosynthesis, precursor 24 [Golgi apparatus] + UDP [Golgi apparatus] | several | - | B4GALT1 | -
(arm) | keratan sulfate I biosynthesis, precursor 24 + UDP-N-acetylglucosamine → pmet_HMR_7359 | Golgi apparatus | - | B3GNT2 or B4GAT1 or QTGAL or B3GNT4 | -
(No1) | 0.0015694 prot_Q9NY97 [extracellular] + pmet_HMR_7359 [Golgi apparatus] → H+ [Golgi apparatus] + keratan sulfate I biosynthesis, precursor 25 [Golgi apparatus] + UDP [Golgi apparatus] | several | - | B3GNT2 | -
(No1) | keratan sulfate I biosynthesis, precursor 25 [Golgi apparatus] + PAPS [Golgi apparatus] + 0.00053419 prot_Q9Y4C5 [extracellular] → H+ [Golgi apparatus] + keratan sulfate I biosynthesis, precursor 26 [Golgi apparatus] + PAP [Golgi apparatus] | several | - | CHST2 | -
(arm) | keratan sulfate I biosynthesis, precursor 26 + UDP-galactose → pmet_HMR_7361 | Golgi apparatus | - | B4GALT1 or B4GALT2 or B4GALT5 or B4GALT3 | -
(No1) | 5.4616e-08 prot_P15291 [extracellular] + pmet_HMR_7361 [Golgi apparatus] → H+ [Golgi apparatus] + keratan sulfate I biosynthesis, precursor 27 [Golgi apparatus] + UDP [Golgi apparatus] | several | - | B4GALT1 | -
(arm) | keratan sulfate I biosynthesis, precursor 27 + UDP-N-acetylglucosamine → pmet_HMR_7362 | Golgi apparatus | - | B3GNT2 or B4GAT1 or QTGAL or B3GNT4 | -
(No1) | 0.0015694 prot_Q9NY97 [extracellular] + pmet_HMR_7362 [Golgi apparatus] → H+ [Golgi apparatus] + keratan sulfate I biosynthesis, precursor 28 [Golgi apparatus] + UDP [Golgi apparatus] | several | - | B3GNT2 | -
(No1) | keratan sulfate I biosynthesis, precursor 28 [Golgi apparatus] + PAPS [Golgi apparatus] + 0.00053419 prot_Q9Y4C5 [extracellular] → H+ [Golgi apparatus] + keratan sulfate I biosynthesis, precursor 29 [Golgi apparatus] + PAP [Golgi apparatus] | several | - | CHST2 | -
(arm) | keratan sulfate I biosynthesis, precursor 29 + UDP-galactose → pmet_HMR_7364 | Golgi apparatus | - | B4GALT1 or B4GALT2 or B4GALT5 or B4GALT3 | -
(No1) | 5.4616e-08 prot_P15291 [extracellular] + pmet_HMR_7364 [Golgi apparatus] → H+ [Golgi apparatus] + keratan sulfate I biosynthesis, precursor 30 [Golgi apparatus] + UDP [Golgi apparatus] | several | - | B4GALT1 | -
(arm) | keratan sulfate I biosynthesis, precursor 30 + UDP-N-acetylglucosamine → pmet_HMR_7365 | Golgi apparatus | - | B3GNT2 or B4GAT1 or QTGAL or B3GNT4 | -
(No1) | 0.0015694 prot_Q9NY97 [extracellular] + pmet_HMR_7365 [Golgi apparatus] → H+ [Golgi apparatus] + keratan sulfate I biosynthesis, precursor 31 [Golgi apparatus] + UDP [Golgi apparatus] | several | - | B3GNT2 | -
(No1) | keratan sulfate I biosynthesis, precursor 31 [Golgi apparatus] + PAPS [Golgi apparatus] + 0.00053419 prot_Q9Y4C5 [extracellular] → H+ [Golgi apparatus] + keratan sulfate I biosynthesis, precursor 32 [Golgi apparatus] + PAP [Golgi apparatus] | several | - | CHST2 | -
(arm) | keratan sulfate I biosynthesis, precursor 32 + UDP-galactose → pmet_HMR_7367 | Golgi apparatus | - | B4GALT1 or B4GALT2 or B4GALT5 or B4GALT3 | -
(No1) | 5.4616e-08 prot_P15291 [extracellular] + pmet_HMR_7367 [Golgi apparatus] → H+ [Golgi apparatus] + keratan sulfate I biosynthesis, precursor 33 [Golgi apparatus] + UDP [Golgi apparatus] | several | - | B4GALT1 | -
(arm) | keratan sulfate I biosynthesis, precursor 33 + UDP-N-acetylglucosamine → pmet_HMR_7368 | Golgi apparatus | - | B3GNT2 or B4GAT1 or QTGAL or B3GNT4 | -
(No1) | 0.0015694 prot_Q9NY97 [extracellular] + pmet_HMR_7368 [Golgi apparatus] → H+ [Golgi apparatus] + keratan sulfate I biosynthesis, precursor 34 [Golgi apparatus] + UDP [Golgi apparatus] | several | - | B3GNT2 | -
(No1) | keratan sulfate I biosynthesis, precursor 34 [Golgi apparatus] + PAPS [Golgi apparatus] + 0.00053419 prot_Q9Y4C5 [extracellular] → H+ [Golgi apparatus] + keratan sulfate I biosynthesis, precursor 35 [Golgi apparatus] + PAP [Golgi apparatus] | several | - | CHST2 | -
(arm) | keratan sulfate I biosynthesis, precursor 35 + UDP-galactose → pmet_HMR_7370 | Golgi apparatus | - | B4GALT1 or B4GALT2 or B4GALT5 or B4GALT3 | -
(No1) | 5.4616e-08 prot_P15291 [extracellular] + pmet_HMR_7370 [Golgi apparatus] → H+ [Golgi apparatus] + keratan sulfate I biosynthesis, precursor 36 [Golgi apparatus] + UDP [Golgi apparatus] | several | - | B4GALT1 | -
(arm) | keratan sulfate I biosynthesis, precursor 36 + PAPS → pmet_HMR_7371 | Golgi apparatus | - | CHST3 or CHST7 | -
(No1) | 1.0769 prot_Q7LGC8 [extracellular] + pmet_HMR_7371 [Golgi apparatus] → H+ [Golgi apparatus] + keratan sulfate I [Golgi apparatus] + PAP [Golgi apparatus] | several | - | CHST3 | -
(No2) | 1.0769 prot_Q9NS84 [extracellular] + pmet_HMR_7371 [Golgi apparatus] → H+ [Golgi apparatus] + keratan sulfate I [Golgi apparatus] + PAP [Golgi apparatus] | several | - | CHST7 | -
(No2) | 5.4616e-08 prot_O60909 [extracellular] + pmet_HMR_7370 [Golgi apparatus] → H+ [Golgi apparatus] + keratan sulfate I biosynthesis, precursor 36 [Golgi apparatus] + UDP [Golgi apparatus] | several | - | B4GALT2 | -
(No3) | 5.4616e-08 prot_O43286 [extracellular] + pmet_HMR_7370 [Golgi apparatus] → H+ [Golgi apparatus] + keratan sulfate I biosynthesis, precursor 36 [Golgi apparatus] + UDP [Golgi apparatus] | several | - | B4GALT5 | -
(No4) | 5.4616e-08 prot_O60512 [extracellular] + pmet_HMR_7370 [Golgi apparatus] → H+ [Golgi apparatus] + keratan sulfate I biosynthesis, precursor 36 [Golgi apparatus] + UDP [Golgi apparatus] | several | - | B4GALT3 | -
(No2) | 0.00029869 prot_O43505 [extracellular] + pmet_HMR_7368 [Golgi apparatus] → H+ [Golgi apparatus] + keratan sulfate I biosynthesis, precursor 34 [Golgi apparatus] + UDP [Golgi apparatus] | several | - | B4GAT1 | -
(No3) | 0.00029869 prot_Q67FW5 [extracellular] + pmet_HMR_7368 [Golgi apparatus] → H+ [Golgi apparatus] + keratan sulfate I biosynthesis, precursor 34 [Golgi apparatus] + UDP [Golgi apparatus] | several | - | QTGAL | -
(No4) | 0.0015694 prot_Q9C0J1 [extracellular] + pmet_HMR_7368 [Golgi apparatus] → H+ [Golgi apparatus] + keratan sulfate I biosynthesis, precursor 34 [Golgi apparatus] + UDP [Golgi apparatus] | several | - | B3GNT4 | -
(No2) | 5.4616e-08 prot_O60909 [extracellular] + pmet_HMR_7367 [Golgi apparatus] → H+ [Golgi apparatus] + keratan sulfate I biosynthesis, precursor 33 [Golgi apparatus] + UDP [Golgi apparatus] | several | - | B4GALT2 | -
(No3) | 5.4616e-08 prot_O43286 [extracellular] + pmet_HMR_7367 [Golgi apparatus] → H+ [Golgi apparatus] + keratan sulfate I biosynthesis, precursor 33 [Golgi apparatus] + UDP [Golgi apparatus] | several | - | B4GALT5 | -
(No4) | 5.4616e-08 prot_O60512 [extracellular] + pmet_HMR_7367 [Golgi apparatus] → H+ [Golgi apparatus] + keratan sulfate I biosynthesis, precursor 33 [Golgi apparatus] + UDP [Golgi apparatus] | several | - | B4GALT3 | -
(No2) | 0.00029869 prot_O43505 [extracellular] + pmet_HMR_7365 [Golgi apparatus] → H+ [Golgi apparatus] + keratan sulfate I biosynthesis, precursor 31 [Golgi apparatus] + UDP [Golgi apparatus] | several | - | B4GAT1 | -
(No3) | 0.00029869 prot_Q67FW5 [extracellular] + pmet_HMR_7365 [Golgi apparatus] → H+ [Golgi apparatus] + keratan sulfate I biosynthesis, precursor 31 [Golgi apparatus] + UDP [Golgi apparatus] | several | - | QTGAL | -
(No4) | 0.0015694 prot_Q9C0J1 [extracellular] + pmet_HMR_7365 [Golgi apparatus] → H+ [Golgi apparatus] + keratan sulfate I biosynthesis, precursor 31 [Golgi apparatus] + UDP [Golgi apparatus] | several | - | B3GNT4 | -
(No2) | 5.4616e-08 prot_O60909 [extracellular] + pmet_HMR_7364 [Golgi apparatus] → H+ [Golgi apparatus] + keratan sulfate I biosynthesis, precursor 30 [Golgi apparatus] + UDP [Golgi apparatus] | several | - | B4GALT2 | -
(No3) | 5.4616e-08 prot_O43286 [extracellular] + pmet_HMR_7364 [Golgi apparatus] → H+ [Golgi apparatus] + keratan sulfate I biosynthesis, precursor 30 [Golgi apparatus] + UDP [Golgi apparatus] | several | - | B4GALT5 | -
(No4) | 5.4616e-08 prot_O60512 [extracellular] + pmet_HMR_7364 [Golgi apparatus] → H+ [Golgi apparatus] + keratan sulfate I biosynthesis, precursor 30 [Golgi apparatus] + UDP [Golgi apparatus] | several | - | B4GALT3 | -
(No2) | 0.00029869 prot_O43505 [extracellular] + pmet_HMR_7362 [Golgi apparatus] → H+ [Golgi apparatus] + keratan sulfate I biosynthesis, precursor 28 [Golgi apparatus] + UDP [Golgi apparatus] | several | - | B4GAT1 | -
(No3) | 0.00029869 prot_Q67FW5 [extracellular] + pmet_HMR_7362 [Golgi apparatus] → H+ [Golgi apparatus] + keratan sulfate I biosynthesis, precursor 28 [Golgi apparatus] + UDP [Golgi apparatus] | several | - | QTGAL | -
(No4) | 0.0015694 prot_Q9C0J1 [extracellular] + pmet_HMR_7362 [Golgi apparatus] → H+ [Golgi apparatus] + keratan sulfate I biosynthesis, precursor 28 [Golgi apparatus] + UDP [Golgi apparatus] | several | - | B3GNT4 | -
(No2) | 5.4616e-08 prot_O60909 [extracellular] + pmet_HMR_7361 [Golgi apparatus] → H+ [Golgi apparatus] + keratan sulfate I biosynthesis, precursor 27 [Golgi apparatus] + UDP [Golgi apparatus] | several | - | B4GALT2 | -
(No3) | 5.4616e-08 prot_O43286 [extracellular] + pmet_HMR_7361 [Golgi apparatus] → H+ [Golgi apparatus] + keratan sulfate I biosynthesis, precursor 27 [Golgi apparatus] + UDP [Golgi apparatus] | several | - | B4GALT5 | -
(No4) | 5.4616e-08 prot_O60512 [extracellular] + pmet_HMR_7361 [Golgi apparatus] → H+ [Golgi apparatus] + keratan sulfate I biosynthesis, precursor 27 [Golgi apparatus] + UDP [Golgi apparatus] | several | - | B4GALT3 | -
(No2) | 0.00029869 prot_O43505 [extracellular] + pmet_HMR_7359 [Golgi apparatus] → H+ [Golgi apparatus] + keratan sulfate I biosynthesis, precursor 25 [Golgi apparatus] + UDP [Golgi apparatus] | several | - | B4GAT1 | -
(No3) | 0.00029869 prot_Q67FW5 [extracellular] + pmet_HMR_7359 [Golgi apparatus] → H+ [Golgi apparatus] + keratan sulfate I biosynthesis, precursor 25 [Golgi apparatus] + UDP [Golgi apparatus] | several | - | QTGAL | -
(No4) | 0.0015694 prot_Q9C0J1 [extracellular] + pmet_HMR_7359 [Golgi apparatus] → H+ [Golgi apparatus] + keratan sulfate I biosynthesis, precursor 25 [Golgi apparatus] + UDP [Golgi apparatus] | several | - | B3GNT4 | -
(No2) | 5.4616e-08 prot_O60909 [extracellular] + pmet_HMR_7358 [Golgi apparatus] → H+ [Golgi apparatus] + keratan sulfate I biosynthesis, precursor 24 [Golgi apparatus] + UDP [Golgi apparatus] | several | - | B4GALT2 | -
(No3) | 5.4616e-08 prot_O43286 [extracellular] + pmet_HMR_7358 [Golgi apparatus] → H+ [Golgi apparatus] + keratan sulfate I biosynthesis, precursor 24 [Golgi apparatus] + UDP [Golgi apparatus] | several | - | B4GALT5 | -
(No4) | 5.4616e-08 prot_O60512 [extracellular] + pmet_HMR_7358 [Golgi apparatus] → H+ [Golgi apparatus] + keratan sulfate I biosynthesis, precursor 24 [Golgi apparatus] + UDP [Golgi apparatus] | several | - | B4GALT3 | -
(No2) | 0.00029869 prot_O43505 [extracellular] + pmet_HMR_7356 [Golgi apparatus] → H+ [Golgi apparatus] + keratan sulfate I biosynthesis, precursor 22 [Golgi apparatus] + UDP [Golgi apparatus] | several | - | B4GAT1 | -
(No3) | 0.00029869 prot_Q67FW5 [extracellular] + pmet_HMR_7356 [Golgi apparatus] → H+ [Golgi apparatus] + keratan sulfate I biosynthesis, precursor 22 [Golgi apparatus] + UDP [Golgi apparatus] | several | - | QTGAL | -
(No4) | 0.0015694 prot_Q9C0J1 [extracellular] + pmet_HMR_7356 [Golgi apparatus] → H+ [Golgi apparatus] + keratan sulfate I biosynthesis, precursor 22 [Golgi apparatus] + UDP [Golgi apparatus] | several | - | B3GNT4 | -
(No2) | 5.4616e-08 prot_O60909 [extracellular] + pmet_HMR_7355 [Golgi apparatus] → H+ [Golgi apparatus] + keratan sulfate I biosynthesis, precursor 21 [Golgi apparatus] + UDP [Golgi apparatus] | several | - | B4GALT2 | -
(No3) | 5.4616e-08 prot_O43286 [extracellular] + pmet_HMR_7355 [Golgi apparatus] → H+ [Golgi apparatus] + keratan sulfate I biosynthesis, precursor 21 [Golgi apparatus] + UDP [Golgi apparatus] | several | - | B4GALT5 | -
(No4) | 5.4616e-08 prot_O60512 [extracellular] + pmet_HMR_7355 [Golgi apparatus] → H+ [Golgi apparatus] + keratan sulfate I biosynthesis, precursor 21 [Golgi apparatus] + UDP [Golgi apparatus] | several | - | B4GALT3 | -
(No2) | 0.00029869 prot_O43505 [extracellular] + pmet_HMR_7353 [Golgi apparatus] → H+ [Golgi apparatus] + keratan sulfate I biosynthesis, precursor 19 [Golgi apparatus] + UDP [Golgi apparatus] | several | - | B4GAT1 | -
(No3) | 0.00029869 prot_Q67FW5 [extracellular] + pmet_HMR_7353 [Golgi apparatus] → H+ [Golgi apparatus] + keratan sulfate I biosynthesis, precursor 19 [Golgi apparatus] + UDP [Golgi apparatus] | several | - | QTGAL | -
(No4) | 0.0015694 prot_Q9C0J1 [extracellular] + pmet_HMR_7353 [Golgi apparatus] → H+ [Golgi apparatus] + keratan sulfate I biosynthesis, precursor 19 [Golgi apparatus] + UDP [Golgi apparatus] | several | - | B3GNT4 | -
(No2) | 5.4616e-08 prot_O60909 [extracellular] + pmet_HMR_7352 [Golgi apparatus] → H+ [Golgi apparatus] + keratan sulfate I biosynthesis, precursor 18 [Golgi apparatus] + UDP [Golgi apparatus] | several | - | B4GALT2 | -
(No3) | 5.4616e-08 prot_O43286 [extracellular] + pmet_HMR_7352 [Golgi apparatus] → H+ [Golgi apparatus] + keratan sulfate I biosynthesis, precursor 18 [Golgi apparatus] + UDP [Golgi apparatus] | several | - | B4GALT5 | -
(No4) | 5.4616e-08 prot_O60512 [extracellular] + pmet_HMR_7352 [Golgi apparatus] → H+ [Golgi apparatus] + keratan sulfate I biosynthesis, precursor 18 [Golgi apparatus] + UDP [Golgi apparatus] | several | - | B4GALT3 | -
(No2) | 0.00029869 prot_O43505 [extracellular] + pmet_HMR_7350 [Golgi apparatus] → H+ [Golgi apparatus] + keratan sulfate I biosynthesis, precursor 16 [Golgi apparatus] + UDP [Golgi apparatus] | several | - | B4GAT1 | -
(No3) | 0.00029869 prot_Q67FW5 [extracellular] + pmet_HMR_7350 [Golgi apparatus] → H+ [Golgi apparatus] + keratan sulfate I biosynthesis, precursor 16 [Golgi apparatus] + UDP [Golgi apparatus] | several | - | QTGAL | -
(No4) | 0.0015694 prot_Q9C0J1 [extracellular] + pmet_HMR_7350 [Golgi apparatus] → H+ [Golgi apparatus] + keratan sulfate I biosynthesis, precursor 16 [Golgi apparatus] + UDP [Golgi apparatus] | several | - | B3GNT4 | -
(No2) | 5.4616e-08 prot_O60909 [extracellular] + pmet_HMR_7349 [Golgi apparatus] → H+ [Golgi apparatus] + keratan sulfate I biosynthesis, precursor 15 [Golgi apparatus] + UDP [Golgi apparatus] | several | - | B4GALT2 | -
(No3) | 5.4616e-08 prot_O43286 [extracellular] + pmet_HMR_7349 [Golgi apparatus] → H+ [Golgi apparatus] + keratan sulfate I biosynthesis, precursor 15 [Golgi apparatus] + UDP [Golgi apparatus] | several | - | B4GALT5 | -
(No4) | 5.4616e-08 prot_O60512 [extracellular] + pmet_HMR_7349 [Golgi apparatus] → H+ [Golgi apparatus] + keratan sulfate I biosynthesis, precursor 15 [Golgi apparatus] + UDP [Golgi apparatus] | several | - | B4GALT3 | -
(No2) | 0.00029869 prot_O43505 [extracellular] + pmet_HMR_7347 [Golgi apparatus] → H+ [Golgi apparatus] + keratan sulfate I biosynthesis, precursor 13 [Golgi apparatus] + UDP [Golgi apparatus] | several | - | B4GAT1 | -
(No3) | 0.00029869 prot_Q67FW5 [extracellular] + pmet_HMR_7347 [Golgi apparatus] → H+ [Golgi apparatus] + keratan sulfate I biosynthesis, precursor 13 [Golgi apparatus] + UDP [Golgi apparatus] | several | - | QTGAL | -
(No4) | 0.0015694 prot_Q9C0J1 [extracellular] + pmet_HMR_7347 [Golgi apparatus] → H+ [Golgi apparatus] + keratan sulfate I biosynthesis, precursor 13 [Golgi apparatus] + UDP [Golgi apparatus] | several | - | B3GNT4 | -
(No2) | 5.4616e-08 prot_O60909 [extracellular] + pmet_HMR_7346 [Golgi apparatus] → H+ [Golgi apparatus] + keratan sulfate I biosynthesis, precursor 12 [Golgi apparatus] + UDP [Golgi apparatus] | several | - | B4GALT2 | -
(No3) | 5.4616e-08 prot_O43286 [extracellular] + pmet_HMR_7346 [Golgi apparatus] → H+ [Golgi apparatus] + keratan sulfate I biosynthesis, precursor 12 [Golgi apparatus] + UDP [Golgi apparatus] | several | - | B4GALT5 | -
(No4) | 5.4616e-08 prot_O60512 [extracellular] + pmet_HMR_7346 [Golgi apparatus] → H+ [Golgi apparatus] + keratan sulfate I biosynthesis, precursor 12 [Golgi apparatus] + UDP [Golgi apparatus] | several | - | B4GALT3 | -